A KEGG organism pathway
Organism: Mycobacterium sp. JLS (Prokaryotes > Bacteria > Actinomycetota > Mycobacterium)
Genes are placed on KEGG's reference pathway by orthology. The organism may not use every step.

[Reaction sequence 1]
1. D-Glucose 1-phosphate => dTDP-glucose. dTTP + D-Glucose 1-phosphate <=> Diphosphate + dTDP-glucose (R02328, EC 2.7.7.24). Catalysed by glucose-1-phosphate thymidylyltransferase: Mjls_0423.
2. dTDP-glucose => dTDP-4-oxo-6-deoxy-D-glucose. dTDP-glucose <=> dTDP-4-oxo-6-deoxy-D-glucose + H2O (R06513, EC 4.2.1.46). Catalysed by dTDP-glucose 4,6-dehydratase: Mjls_1093.
3. dTDP-4-oxo-6-deoxy-D-glucose <=> dTDP-4-dehydro-beta-L-rhamnose (R06514, EC 5.1.3.13). Catalysed by dTDP-4-dehydrorhamnose 3,5-epimerase: Mjls_1092.
4. dTDP-4-dehydro-beta-L-rhamnose => dTDP-L-rhamnose. dTDP-L-rhamnose + NADP+ <=> dTDP-4-dehydro-beta-L-rhamnose + NADPH + H+ (R02777, EC 1.1.1.133). Catalysed by dTDP-4-dehydrorhamnose reductase: Mjls_1355.

[Further reactions]
- D-Glucose 1-phosphate <=> D-Glucose 6-phosphate (R08639, EC 5.4.2.2). Catalysed by phosphoglucomutase: Mjls_1707.
- D-Glucose 6-phosphate <=> 1D-myo-Inositol 3-phosphate (R07324, EC 5.5.1.4). Catalysed by myo-inositol-1-phosphate synthase: Mjls_5752.
- 1D-myo-Inositol 3-phosphate => myo-Inositol. 1D-myo-Inositol 3-phosphate + H2O <=> myo-Inositol + Orthophosphate (R01187, EC 3.1.3.25). Catalysed by myo-inositol-1(or 4)-monophosphatase: Mjls_3074, Mjls_2176, Mjls_2463.
- myo-Inositol => 2,4,6/3,5-Pentahydroxycyclohexanone. myo-Inositol + NAD+ <=> 2,4,6/3,5-Pentahydroxycyclohexanone + NADH + H+ (R01183, EC 1.1.1.18). Catalysed by myo-inositol 2-dehydrogenase / D-chiro-inositol 1-dehydrogenase: Mjls_3919.
- D-Glucose => D-Glucose 6-phosphate. ATP + D-Glucose <=> ADP + D-Glucose 6-phosphate (R00299, EC 2.7.1.2). Catalysed by glucokinase: Mjls_0993.

Name of this pathway: Streptomycin biosynthesis - Mycobacterium sp. JLS
KEGG pathway mjl00521
Class: Metabolism > Biosynthesis of other secondary metabolites

[Modules complete in this genome]
- dTDP-L-Rha biosynthesis, Glc-1P => dTDP-L-Rha (M00793)
